Glycine, serine and threonine metabolism in an organism or community that the file does not name
Subsystem of SRR9221959.asm1 (Gibbons-Lab/2021_microbiome_course_data), a genome-scale metabolic model of an organism or community that the file does not name. It holds 7 reactions and 6 genes.
The model file names no subsystems; reactions are grouped by the subsystem or pathway that their identifiers have in BiGG, VMH, KEGG or MetaCyc, so a group may be only a fragment of its pathway.

1. ALAS
   Glycine + H+ + Succinyl-CoA ⇌ 5-Amino-4-oxopentanoate + CO2 + CoA  (cytosol)

2. CHOLD3
   Choline + NADP+ → Betaine aldehyde + H+ + NADPH  (cytosol)
   Genes: k79_41_72 or k79_72_32

3. Betaine-aldehyde dehydrogenase (BETALDHx), EC 1.2.1.8
   Betaine aldehyde + H2O + NAD+ → Glycine betaine + 2 H+ + NADH  (cytosol)
   Genes: k79_38_101
   Rhea 15305, 15306; KEGG R02565; MetaNetX MNXR96237

4. SERDA
   L-Serine → 2-aminoprop-2-enoate + H2O + H+  (cytosol)
   Genes: k79_121_26

5. APDH
   2-aminoprop-2-enoate + H2O + H+ → Ammonium + Pyruvate  (cytosol)

6. Serine racemase (SERR), EC 5.1.1.10, 5.1.1.18
   L-Serine ⇌ D-Serine  (cytosol)
   Genes: k79_87_47
   Rhea 10980, 10981; KEGG R00589; MetaNetX MNXR104348

7. L-serine ammonia-lyase (SER_AL), EC 4.3.1.15, 4.3.1.17, 4.3.1.19
   L-Serine → H+ + Ammonia + Pyruvate  (cytosol)
   Genes: k79_99_15
   Rhea 19169, 19170; KEGG R00220, R00223; MetaNetX MNXR104339